645127.4 (emmamglass/ProbioticsAndWomensHealth): Lysine degradation
Organism: Corynebacterium kroppenstedtii DSM 44385
3 reactions and 6 genes.
The model file names no subsystems; reactions are grouped by the subsystem or pathway that their identifiers have in BiGG, VMH, KEGG or MetaCyc, so a group may be only a fragment of its pathway.
The model names genes by KEGG entries, such as ckp:ckrop_0140. These are probably homologs, not this organism's own genes.

1. glutarate-semialdehyde:NAD+ oxidoreductase (rxn01729_c), EC 1.2.1.20
   5-Oxopentanoate + H2O + NAD <=> Glutarate + NADH + 2 H+  (cytosol)
   Genes: ckp:ckrop_0140 or ccj:UL81_02695 or ckp:ckrop_0179 or csx:CSING_13030

2. L-lysine 6-monooxygenase (NADPH) (rxn17089_c), EC 1.14.13.59
   NADPH + O2 + L-Lysine => H2O + NADP + N6-Hydroxy-L-lysine  (cytosol)
   Genes: rtr:RTCIAT899_PC05660

3. Acetyl-CoA:N6-hydroxy-L-lysine 6-acetyltransferase (rxn02266_c), EC 2.3.1.102
   N6-Hydroxy-L-lysine + Acetyl-CoA => N6-Acetyl-N6-hydroxylysine + CoA  (cytosol)
   Genes: ssx:SACTE_4962

Genes: ssx:SACTE_4962, ckp:ckrop_0140, ccj:UL81_02695, ckp:ckrop_0179, csx:CSING_13030, rtr:RTCIAT899_PC05660